Vitamin B6 metabolism in Novosphingobium sp. PC22D
Subsystem of 1962403.0 (lanl/friendlyNets), a genome-scale metabolic model of Novosphingobium sp. PC22D. It holds 6 reactions and 6 genes.
The model file names no subsystems; reactions are grouped by the subsystem or pathway that their identifiers have in BiGG, VMH, KEGG or MetaCyc, so a group may be only a fragment of its pathway.

- 1-deoxy-D-xylulose5-phosphate + 3-Amino-2-oxopropyl phosphate → Pyridoxine phosphate + 2 H2O + Phosphate + H+ in the cytosol. pyridoxine 5'-phosphate synthase (EC 2.6.99.2), encoded by WP_206049359.1.
- O2 + Pyridoxine phosphate → Pyridoxal phosphate + H2O2 in the cytosol. Pyridoxine 5-phosphate:oxygen oxidoreductase (deaminating) (EC 1.4.3.5), encoded by WP_098106491.1.
- Pyridoxamine phosphate + H2O + O2 → Pyridoxal phosphate + NH3 + H2O2 in the cytosol. Pyridoxamine-5'-phosphate:oxygen oxidoreductase (deaminating) (EC 1.4.3.5), encoded by WP_098106491.1.
- 4-(Phosphonooxy)-threonine + NAD ⇌ 2-Amino-3-oxo-4-phosphonooxybutyrate + NADH + H+ in the cytosol. NAD-dependent threonine 4-phosphate dehydrogenase (EC 1.1.1.262), encoded by WP_098108435.1 or WP_098107784.1.
- H2O + 4-(Phosphonooxy)-threonine → 4-Hydroxy-L-threonine + Phosphate in the cytosol. O-Phospho-4-hydroxy-L-threonine phospho-lyase (adding water) (EC 4.2.3.1), encoded by WP_098105434.1.
- 2-Oxoglutarate + 4-(Phosphonooxy)-threonine ⇌ 2-Oxo-3-hydroxy-4-phosphobutanoate + L-Glutamate in the cytosol. O-Phospho-4-hydroxy-L-threonine:2-oxoglutarate aminotransferase (EC 2.6.1.52), encoded by WP_098107088.1.